Starch and sucrose metabolism in Salmonella enterica subsp enterica serovar Newport str CVM 37978
Subsystem of AGORA2 Salmonella enterica subsp enterica serovar Newport str CVM 37978, a genome-scale metabolic model of Salmonella enterica subsp enterica serovar Newport str CVM 37978, version 2.01. It holds 24 reactions and 27 genes.

- Maltose + maltotriose → D-glucose + Maltotetraose in the cytosol. Amylomaltase (maltotriose) (EC 2.4.1.25), encoded by SEEN978_RS45665. MetaNetX MNXR94163.
- Water + alpha-Methyl-D-glucoside ⇌ D-glucose + methanol in the cytosol. beta-glucosidase (methyl-alpha-D-glucoside) (EC 3.2.1.21), encoded by SEEN978_RS35380 or WP_000871555.1. MetaNetX MNXR94312.
- Water + beta-Methylglucoside ⇌ D-glucose + methanol in the cytosol. beta-glucosidase (EC 3.2.1.21), encoded by WP_000871555.1 or SEEN978_RS35380. MetaNetX MNXR94313.
- 2 Sucrose ⇌ 1F-beta-D-Fructosylsucrose + D-glucose in the cytosol. Sucrose:sucrose 1F-beta-D-fructosyltransferase, encoded by SEEN978_RS27940 or WP_000191406.1.
- Maltose + Maltotetraose → D-glucose + maltopentaose in the cytosol. Amylomaltase (maltotetraose) (EC 2.4.1.25), encoded by SEEN978_RS45665. MetaNetX MNXR94164.
- Maltose + maltopentaose → D-glucose + Maltohexaose in the cytosol. Amylomaltase (maltopentaose) (EC 2.4.1.25), encoded by SEEN978_RS45665. MetaNetX MNXR94165.
- Maltose + Maltohexaose → D-glucose + maltoheptaose in the cytosol. Amylomaltase (maltohexaose) (EC 2.4.1.25), encoded by SEEN978_RS45665. MetaNetX MNXR94166.
- maltoheptaose + hydrogenphosphate ⇌ D-Glucose 1-phosphate + Maltohexaose in the cytosol. Maltodextrin phosphorylase (maltoheptaose) (EC 2.4.1.1), encoded by SEEN978_RS45660 or WP_000082248.1. MetaNetX MNXR39736.
- 3-Phospho-D-glyceroyl phosphate + D-Glucose 1-phosphate ⇌ 3-Phospho-D-glycerate + Alpha-D-Glucose 1,6-bisphosphate in the cytosol. 3 phospho D glyceroyl phosphate alpha D glucose 1 phosphate 6 phosphotransferase, encoded by SEEN978_RS33120. MetaNetX MNXR33785.
- CTP + D-Glucose 1-phosphate + proton ⇌ CDPglucose + Diphosphate in the cytosol. Glucose-1-phosphate cytidylyltransferase (EC 2.7.7.33), encoded by SEEN978_RS39670 or WP_000648783.1. MetaNetX MNXR71287.
- maltopentaose + hydrogenphosphate ⇌ D-Glucose 1-phosphate + Maltotetraose in the cytosol. Maltodextrin phosphorylase (maltopentaose) (EC 2.4.1.1), encoded by SEEN978_RS45660 or WP_000082248.1. MetaNetX MNXR83380.
- Maltohexaose + hydrogenphosphate ⇌ D-Glucose 1-phosphate + maltopentaose in the cytosol. Maltodextrin phosphorylase (maltohexaose) (EC 2.4.1.1), encoded by SEEN978_RS45660 or WP_000082248.1. MetaNetX MNXR39735.
- cellobiose + Water → 2 D-glucose in the cytosol. 1,4-beta-D-Glucan glucohydrolase (EC 3.2.1.21), encoded by SEEN978_RS35380 or WP_000871555.1. MetaNetX MNXR6106.
- ATP + cellobiose → 6-Phospho-beta-D-glucosyl-(1,4)-D-glucose + ADP + proton in the cytosol. beta-glucoside kinase, cellobiose kinase, encoded by WP_001257323.1 or SEEN978_RS26915. MetaNetX MNXR26477.
- ADP alpha-D-glucoside(2-) → ADP + Glycogen + proton in the cytosol. glycogen synthase (ADPGlc) (EC 2.4.1.21), encoded by SEEN978_RS45590. MetaNetX MNXR80378.
- Glycogen + hydrogenphosphate → D-Glucose 1-phosphate in the cytosol. glycogen phosphorylase, encoded by (WP_000082248.1 or SEEN978_RS45660) or (WP_000993424.1 or SEEN978_RS45595). MetaNetX MNXR93939.
- Water + Maltose → 2 D-glucose in the cytosol. Alpha-Glucosidase (EC 3.2.1.20), encoded by WP_000107283.1 or SEEN978_RS30625. KEGG R00028; MetaNetX MNXR101350.
- Water + Maltose 6-phosphate → D-Glucose 6-phosphate + D-glucose in the cytosol. maltose-6-phosphate hydrolase (EC 3.2.1.122), no gene assigned. MetaNetX MNXR93691.
- D-Glucose 6-phosphate + UDPglucose → proton + alpha,alpha-Trehalose 6-phosphate + UDP in the cytosol. alpha,alpha-trehalose-phosphate synthase (UDP-forming) (EC 2.4.1.15), encoded by SEEN978_RS38845. MetaNetX MNXR69996.
- Water + alpha,alpha-Trehalose 6-phosphate → D-Glucose 6-phosphate + D-glucose in the cytosol. trehalose-6-phosphate hydrolase (EC 3.2.1.93), encoded by SEEN978_RS29410. MetaNetX MNXR93690.
- Water + alpha,alpha-Trehalose 6-phosphate → hydrogenphosphate + Trehalose in the cytosol. trehalose-phosphatase (EC 3.1.3.12), encoded by SEEN978_RS38850. MetaNetX MNXR5121.
- Water + Trehalose → 2 D-glucose in the cytosol. Alpha, Alpha-Trehalase (EC 3.2.1.28), encoded by (WP_000612815.1 or WP_000934257.1 or SEEN978_RS38200) or SEEN978_RS45265. KEGG R06103; MetaNetX MNXR95163.
- Acetyl-CoA + Maltose ⇌ Acetyl-maltose + Coenzyme A in the cytosol. maltose O-acetyltransferase (EC 2.3.1.79), encoded by SEEN978_RS30970 or WP_001278792.1. MetaNetX MNXR3392.
- Water + UDPglucose → D-Glucose 1-phosphate + 2 proton + UMP in the cytosol. UDPglucose Pyrophosphohydrolase (EC 3.6.1.45, 3.6.1.8, 3.6.1.9), encoded by SEEN978_RS31080. KEGG R00287; MetaNetX MNXR105070.

Genes: SEEN978_RS45665, SEEN978_RS35380, WP_000871555.1, WP_001257323.1, SEEN978_RS26915, SEEN978_RS33120, SEEN978_RS39670, WP_000648783.1, WP_000082248.1, SEEN978_RS45660, WP_000993424.1, SEEN978_RS45595, SEEN978_RS45590, WP_000107283.1, SEEN978_RS30625, SEEN978_RS30970, WP_001278792.1, SEEN978_RS27940, WP_000191406.1, SEEN978_RS29410, SEEN978_RS38850, SEEN978_RS38845, WP_000612815.1, WP_000934257.1, SEEN978_RS38200, SEEN978_RS45265, SEEN978_RS31080